Sulfur metabolism in Salmonella enterica subsp enterica serovar Agona str 19 F 03
Subsystem of AGORA2 Salmonella enterica subsp enterica serovar Agona str 19 F 03, a genome-scale metabolic model of Salmonella enterica subsp enterica serovar Agona str 19 F 03, version 2.01. It holds 12 reactions and 20 genes.

1. S-Alkyl-L-cysteine S-oxide alkyl-sulfenate-lyase (ACOASL)
   S-Alkyl-L-cysteine S-oxide <-> 2-aminoacrylic acid + Alkyl sulfenate  (cytosol)
   Genes: WP_000130270.1 or SA19_RS27900

2. thiol-containing-reductant:hydroperoxide oxidoreductase (H2O2OR)
   2 Aryl thiol + Hydroperoxide <-> Water + alcohol + Oxidized thiol-containing reductant (R-S-S-R)  (cytosol)
   Genes: WP_001068686.1 or WP_000152297.1

3. 2-mercaptoethanesulfonate,acetoacetate:NADP+ oxidoreductase (MESAAOR)
   Acetoacetate + Coenzyme M + Nicotinamide adenine dinucleotide phosphate <-> Carbon dioxide + Nicotinamide adenine dinucleotide phosphate - reduced + 2-(2-Oxopropylthio)ethanesulfonate  (cytosol)
   Genes: WP_000537407.1

4. S-Methyl-3-phospho-1-thio-D-glycerate phosphohydrolase (MPTGPH)
   Water + S-Methyl-3-phospho-1-thio-D-glycerate <-> proton + S-Methyl-1-thio-D-glycerate + hydrogenphosphate  (cytosol)
   Genes: SA19_RS24965 or WP_000359652.1

5. Sulfoacetaldehyde acetyltransferase (SACALDACT), EC 2.3.3.15
   hydrogenphosphate + Sulfoacetaldehyde -> Acetyl phosphate + proton + Sulfite  (cytosol)
   Genes: SA19_RS16110 or WP_000132749.1

6. sulfite reductase (NADPH2) (SULRi), EC 1.8.1.2
   5 proton + 3 Nicotinamide adenine dinucleotide phosphate - reduced + Sulfite -> 3 Water + Hydrogen sulfide + 3 Nicotinamide adenine dinucleotide phosphate  (cytosol)
   Genes: 1265668.3.3280_14.peg or 1265668.3.3281_15.peg

7. Thiosulfate thiol sulfurtransferase (TSULST)
   2 Reduced glutathione + thiosulfate(2-) <-> Oxidized glutathione + Hydrogen sulfide + Sulfite  (cytosol)
   Genes: WP_000143862.1

8. Thiosulfate Sulfurtransferase (THSFST), EC 2.8.1.1
   hydrogen cyanide + thiosulfate(2-) <-> proton + Sulfite + thiocyanate  (cytosol)
   Genes: SA19_RS09190

9. Sulfate adenyltransferase (SADT2), EC 2.7.7.4
   ATP + GTP + Water + sulfate -> 5-adenylyl sulfate(2-) + GDP + hydrogenphosphate + Diphosphate  (cytosol)
   Genes: SA19_RS21570 and (WP_000372384.1 or SA19_RS21575)

10. 3-Phosphoadenylylsulfate:triglucosyl-1-O-alkyl-2-O-acylglycerol 6-sulfotransferase (TGAAGST)
   alpha-D-Glucosyl-1,6-alpha-D-glucosyl-1,6-alpha-D-glucosyl-1,3-1-O- alkyl-2-O-acylglycerol + Phosphoadenosine phosphosulfate <-> 6-Sulfo-alpha-D-glucosyl-1,6-alpha-D-glucosyl-1,6-alpha-D-glucosyl- 1,3-1-O-alkyl-2-O-acylglycerol + proton + adenosine 3,5-bismonophosphate(4-)  (cytosol)
   Genes: WP_000899638.1 or WP_000460265.1

11. AMP,sulfite:thioredoxin-disulfide oxidoreductase(adenosine-5-phosphosulfate-forming) (PAAMOR), EC 1.8.4.10
   Water + Phosphoadenosine phosphosulfate + Reduced thioredoxin -> AMP + 2 proton + hydrogenphosphate + Sulfite + Oxidized thioredoxin  (cytosol)
   Genes: SA19_RS21630 and unknown gene

12. Thioredoxin reductase (EC 1.8.1.9) (TRDRr)
   proton + Nicotinamide adenine dinucleotide phosphate - reduced + Oxidized thioredoxin <-> Nicotinamide adenine dinucleotide phosphate + Reduced thioredoxin  (cytosol)
   Genes: SA19_RS26125

Genes: WP_000130270.1, SA19_RS27900, WP_001068686.1, WP_000152297.1, WP_000537407.1, SA19_RS24965, WP_000359652.1, SA19_RS21630, SA19_RS16110, WP_000132749.1, SA19_RS21570, WP_000372384.1, SA19_RS21575, 1265668.3.3280_14.peg, 1265668.3.3281_15.peg, WP_000899638.1, WP_000460265.1, SA19_RS09190, SA19_RS26125, WP_000143862.1